4 hydroxyphenylacetate catabolism in Mobiluncus curtisii ATCC 43063
Subsystem of EMBL GEMs Mobiluncus curtisii ATCC 43063, a genome-scale metabolic model of Mobiluncus curtisii ATCC 43063. It holds 7 reactions and 3 genes.
The model file names no subsystems; reactions are grouped by the subsystem or pathway that their identifiers have in BiGG, VMH, KEGG or MetaCyc, so a group may be only a fragment of its pathway.

reaction | equation | compartment | EC | gene rule | PMID
4HOXPACMOF: 4 hydroxyphenylacetate 3 monooxygenase FADH2 | Flavin adenine dinucleotide reduced + O2 + 4-Hydroxyphenylacetate → Flavin adenine dinucleotide oxidized + H2O + 3-4-Dihydroxyphenylacetate | cytosol | 1.14.14.9 | - | -
DHPDO: 3 4 dihydroxyphenylacetate 2 3 dioxygenase | O2 + 3-4-Dihydroxyphenylacetate → H+ + 2-Hydroxy-5-carboxymethylmuconate-Semialdehyde | cytosol | 1.13.11.15 | - | -
CMCMSAD: 4 carboxy 2 hydroxymuconate 6 semialdehyde dehydrogenase | H2O + Nicotinamide adenine dinucleotide + 2-Hydroxy-5-carboxymethylmuconate-Semialdehyde → 2 H+ + Nicotinamide adenine dinucleotide - reduced + 5-Carboxymethyl-2-hydroxymuconate | cytosol | 1.2.1.60 | HMPREF0573_RS04745 [WP_013189052_1] | -
CMHMI: 5 carboxymethyl 2 hydroxymuconate delta isomerase | 5-Carboxymethyl-2-hydroxymuconate → 5-Carboxy-2-oxohept-3-enedioate | cytosol | 5.3.3.10 | - | -
OPTCCL: 5 carboxy 2 oxohept 3 enedioate decarboxylation | H+ + 5-Carboxy-2-oxohept-3-enedioate → CO2 + 2-Hydroxyhepta-2-4-dienedioate | cytosol | - | HMPREF0573_RS05810 [WP_013189193_1] | -
2HH24DDH: 2hh24dd hydratase | H2O + 2-Hydroxyhepta-2-4-dienedioate → 4-Hydroxy-2-ketopimelate | cytosol | - | - | -
4H2KPILY: 4h2kpi Lyase | 4-Hydroxy-2-ketopimelate → Pyruvate + Succinic semialdehyde | cytosol | 4.1.2.52 | HMPREF0573_RS06930 [WP_013189377_1] | -

Genes: HMPREF0573_RS06930, HMPREF0573_RS04745, HMPREF0573_RS05810